One subsystem of AGORA2 Escherichia coli KTE13, a genome-scale metabolic model of Escherichia coli KTE13, version 2.01: 1161 reactions (part 4 of 6).

reaction | equation | compartment | EC | gene rule | PMID
Glycyl-L-aspartate diffusion extracellular to periplasm | Glycyl-L-aspartate [extracellular space] <=> Glycyl-L-aspartate [periplasm] | several | - | - | -
Glycyl-L-aspartate transport via ABC system, periplasmatic | ATP [cytosol] + Glycyl-L-aspartate [periplasm] + H2O [cytosol] => ADP [cytosol] + Glycyl-L-aspartate [cytosol] + H+ [cytosol] + phosphate [cytosol] | several | - | - | -
glycine betaine diffusion extracellular to periplasm | glycine betaine [extracellular space] <=> glycine betaine [periplasm] | several | - | - | -
Glycine betaine transport via ABC system, periplasmatic | ATP [cytosol] + glycine betaine [periplasm] + H2O [cytosol] => ADP [cytosol] + glycine betaine [cytosol] + H+ [cytosol] + phosphate [cytosol] | several | - | - | -
Glycine betaine transport via proton symport, reversible, periplasmatic | glycine betaine [periplasm] + H+ [periplasm] <=> glycine betaine [cytosol] + H+ [cytosol] | several | - | - | -
Glycerol 3-phosphate diffusion extracellular to periplasm | Glycerol 3-phosphate [extracellular space] <=> Glycerol 3-phosphate [periplasm] | several | - | - | -
sn-Glycerol 3-phosphate transport via ABC system, periplasmatic | ATP [cytosol] + Glycerol 3-phosphate [periplasm] + H2O [cytosol] => ADP [cytosol] + Glycerol 3-phosphate [cytosol] + H+ [cytosol] + phosphate [cytosol] | several | 3.6.3.20 | - | -
glycerol-3-phosphate transport in via proton symport irreversible, periplasmatic | Glycerol 3-phosphate [periplasm] + H+ [periplasm] => Glycerol 3-phosphate [cytosol] + H+ [cytosol] | several | - | - | -
glycolate diffusion extracellular to periplasm | glycolate [extracellular space] <=> glycolate [periplasm] | several | - | - | -
glycolate transport via proton symport, reversible, periplasmatic | glycolate [periplasm] + H+ [periplasm] <=> glycolate [cytosol] + H+ [cytosol] | several | - | - | -
Gly-Cys diffusion extracellular to periplasm | Gly-Cys [extracellular space] <=> Gly-Cys [periplasm] | several | - | - | -
Gly-Cys ABC transporter, periplasmatic | ATP [cytosol] + Gly-Cys [periplasm] + H2O [cytosol] => ADP [cytosol] + Gly-Cys [cytosol] + H+ [cytosol] + phosphate [cytosol] | several | - | - | -
Glycerol diffusion extracellular to periplasm | Glycerol [extracellular space] <=> Glycerol [periplasm] | several | - | - | -
Glycerol Transport via Channel, periplasmatic | Glycerol [cytosol] <=> Glycerol [periplasm] | several | - | - | -
Glycyl-L-glutamine diffusion extracellular to periplasm | Glycyl-L-glutamine [extracellular space] <=> Glycyl-L-glutamine [periplasm] | several | - | - | -
Glycyl-L-glutamine transport via ABC system, periplasmatic | ATP [cytosol] + Glycyl-L-glutamine [periplasm] + H2O [cytosol] => ADP [cytosol] + Glycyl-L-glutamine [cytosol] + H+ [cytosol] + phosphate [cytosol] | several | - | - | -
Glycyl-L-glutamate diffusion extracellular to periplasm | Glycyl-L-glutamate [extracellular space] <=> Glycyl-L-glutamate [periplasm] | several | - | - | -
Glycyl-L-glutamate transport via ABC system, periplasmatic | ATP [cytosol] + Glycyl-L-glutamate [periplasm] + H2O [cytosol] => ADP [cytosol] + Glycyl-L-glutamate [cytosol] + H+ [cytosol] + phosphate [cytosol] | several | - | - | -
Glycylleucine diffusion extracellular to periplasm | Glycylleucine [extracellular space] <=> Glycylleucine [periplasm] | several | - | - | -
Transport of Glycylleucine by the Apical Pept1 Amino Acid Transporters, periplasmatic | Glycylleucine [periplasm] + H+ [periplasm] => Glycylleucine [cytosol] + H+ [cytosol] | several | - | - | -
Glycyl-L-methionine diffusion extracellular to periplasm | Glycyl-L-methionine [extracellular space] <=> Glycyl-L-methionine [periplasm] | several | - | - | -
Glycyl-L-methionine transport via ABC system, periplasmatic | ATP [cytosol] + Glycyl-L-methionine [periplasm] + H2O [cytosol] => ADP [cytosol] + Glycyl-L-methionine [cytosol] + H+ [cytosol] + phosphate [cytosol] | several | - | - | -
Glycylphenylalanine diffusion extracellular to periplasm | Glycylphenylalanine [extracellular space] <=> Glycylphenylalanine [periplasm] | several | - | - | -
Glycyl-L-phenylalanine transport via ABC system, periplasmatic | ATP [cytosol] + Glycylphenylalanine [periplasm] + H2O [cytosol] => ADP [cytosol] + Glycylphenylalanine [cytosol] + H+ [cytosol] + phosphate [cytosol] | several | - | - | -
Glycylproline diffusion extracellular to periplasm | Glycylproline [extracellular space] <=> Glycylproline [periplasm] | several | - | - | -
Glycyl-L-proline transport via ABC system, periplasmatic | ATP [cytosol] + Glycylproline [periplasm] + H2O [cytosol] => ADP [cytosol] + Glycylproline [cytosol] + H+ [cytosol] + phosphate [cytosol] | several | - | - | -
Glycyl-L-tyrosine diffusion extracellular to periplasm | Glycyl-L-tyrosine [extracellular space] <=> Glycyl-L-tyrosine [periplasm] | several | - | - | -
Glycyl-L-tyrosine transport via ABC system, periplasmatic | ATP [cytosol] + Glycyl-L-tyrosine [periplasm] + H2O [cytosol] => ADP [cytosol] + Glycyl-L-tyrosine [cytosol] + H+ [cytosol] + phosphate [cytosol] | several | - | - | -
Glycine diffusion extracellular to periplasm | Glycine [extracellular space] <=> Glycine [periplasm] | several | - | - | -
Glycine Reversible Transport via Proton Symport, periplasmatic | Glycine [periplasm] + H+ [periplasm] <=> Glycine [cytosol] + H+ [cytosol] | several | - | - | -
Gemfibrozil 1-O-Beta-Glucuronide diffusion extracellular to periplasm | Gemfibrozil 1-O-Beta-Glucuronide [extracellular space] <=> Gemfibrozil 1-O-Beta-Glucuronide [periplasm] | several | - | - | -
Glucuronate transport in via proton symport Gemfibrozil 1-O-Beta-Glucuronide, periplasmatic | Gemfibrozil 1-O-Beta-Glucuronide [periplasm] + H+ [periplasm] => Gemfibrozil 1-O-Beta-Glucuronide [cytosol] + H+ [cytosol] | several | - | - | -
M3 Glucuronide diffusion extracellular to periplasm | M3 Glucuronide [extracellular space] <=> M3 Glucuronide [periplasm] | several | - | - | -
Glucuronate transport in via proton symport M3 Glucuronide, periplasmatic | M3 Glucuronide [periplasm] + H+ [periplasm] => M3 Glucuronide [cytosol] + H+ [cytosol] | several | - | - | -
beta-glucuronidase reaction product export Gemfibrozil M3 (Benzoic Acid Metabolite), periplasmatic | Gemfibrozil M3 (Benzoic Acid Metabolite) [cytosol] => Gemfibrozil M3 (Benzoic Acid Metabolite) [periplasm] | several | - | - | -
Gemfibrozil M3 (Benzoic Acid Metabolite) diffusion extracellular to periplasm | Gemfibrozil M3 (Benzoic Acid Metabolite) [extracellular space] <=> Gemfibrozil M3 (Benzoic Acid Metabolite) [periplasm] | several | - | - | -
M2 Glucuronide diffusion extracellular to periplasm | M2 Glucuronide [extracellular space] <=> M2 Glucuronide [periplasm] | several | - | - | -
Glucuronate transport in via proton symport M2 Glucuronide, periplasmatic | M2 Glucuronide [periplasm] + H+ [periplasm] => M2 Glucuronide [cytosol] + H+ [cytosol] | several | - | - | -
beta-glucuronidase reaction product export Gemfibrozil M2 (Benzyl Alcohol Metabolite), periplasmatic | Gemfibrozil M2 (Benzyl Alcohol Metabolite) [cytosol] => Gemfibrozil M2 (Benzyl Alcohol Metabolite) [periplasm] | several | - | - | -
Gemfibrozil M2 (Benzyl Alcohol Metabolite) diffusion extracellular to periplasm | Gemfibrozil M2 (Benzyl Alcohol Metabolite) [extracellular space] <=> Gemfibrozil M2 (Benzyl Alcohol Metabolite) [periplasm] | several | - | - | -
M1 Glucuronide diffusion extracellular to periplasm | M1 Glucuronide [extracellular space] <=> M1 Glucuronide [periplasm] | several | - | - | -
Glucuronate transport in via proton symport M1 Glucuronide, periplasmatic | M1 Glucuronide [periplasm] + H+ [periplasm] => M1 Glucuronide [cytosol] + H+ [cytosol] | several | - | - | -
beta-glucuronidase reaction product export Gemfibrozil M1 (4-Ring Hydroxylated Metabolite), periplasmatic | Gemfibrozil M1 (4-Ring Hydroxylated Metabolite) [cytosol] => Gemfibrozil M1 (4-Ring Hydroxylated Metabolite) [periplasm] | several | - | - | -
Gemfibrozil M1 (4-Ring Hydroxylated Metabolite) diffusion extracellular to periplasm | Gemfibrozil M1 (4-Ring Hydroxylated Metabolite) [extracellular space] <=> Gemfibrozil M1 (4-Ring Hydroxylated Metabolite) [periplasm] | several | - | - | -
beta-glucuronidase reaction product export Gemfibrozil, periplasmatic | Gemfibrozil [cytosol] => Gemfibrozil [periplasm] | several | - | - | -
Gemfibrozil diffusion extracellular to periplasm | Gemfibrozil [extracellular space] <=> Gemfibrozil [periplasm] | several | - | - | -
Guanosine diffusion extracellular to periplasm | Guanosine [extracellular space] <=> Guanosine [periplasm] | several | - | - | -
Guanosine Transport in via Proton Symport Reversible, periplasmatic | Guanosine [periplasm] + H+ [periplasm] <=> Guanosine [cytosol] + H+ [cytosol] | several | - | - | -
glucuronide-thiomethyl-acetaminophen conjugate diffusion extracellular to periplasm | glucuronide-thiomethyl-acetaminophen conjugate [extracellular space] <=> glucuronide-thiomethyl-acetaminophen conjugate [periplasm] | several | - | - | -
Glucuronate transport in via proton symport glucuronide-thiomethyl-acetaminophen conjugate, periplasmatic | glucuronide-thiomethyl-acetaminophen conjugate [periplasm] + H+ [periplasm] => glucuronide-thiomethyl-acetaminophen conjugate [cytosol] + H+ [cytosol] | several | - | - | -
Water diffusion extracellular to periplasm | H2O [extracellular space] <=> H2O [periplasm] | several | - | - | -
H2O Transport via Diffusion, periplasmatic | H2O [periplasm] <=> H2O [cytosol] | several | - | - | -
hydrogen transport, periplasmatic | Hydrogen [cytosol] <=> Hydrogen [periplasm] | several | - | - | -
Hydrogen diffusion extracellular to periplasm | Hydrogen [extracellular space] <=> Hydrogen [periplasm] | several | - | - | -
Hexadecanoate (n-C16:0) diffusion extracellular to periplasm | Hexadecanoate (n-C16:0) [extracellular space] <=> Hexadecanoate (n-C16:0) [periplasm] | several | - | - | -
Hexadecanoate transport via proton symport, periplasmatic | H+ [periplasm] + Hexadecanoate (n-C16:0) [periplasm] => H+ [cytosol] + Hexadecanoate (n-C16:0) [cytosol] | several | - | - | -
hexanesulfonate diffusion extracellular to periplasm | hexanesulfonate [extracellular space] <=> hexanesulfonate [periplasm] | several | - | - | -
hexanesulfonate transport via ABC system, periplasmatic | ATP [cytosol] + H2O [cytosol] + hexanesulfonate [periplasm] => ADP [cytosol] + H+ [cytosol] + hexanesulfonate [cytosol] + phosphate [cytosol] | several | - | - | -
Mercury (Hg+2) ABC transporter, periplasmatic | ATP [cytosol] + H2O [cytosol] + Hg2+ [cytosol] => ADP [cytosol] + H+ [cytosol] + Hg2+ [periplasm] + phosphate [cytosol] | several | - | - | -
Hg2+ diffusion extracellular to periplasm | Hg2+ [extracellular space] <=> Hg2+ [periplasm] | several | - | - | -
L-histidine diffusion extracellular to periplasm | L-histidine [extracellular space] <=> L-histidine [periplasm] | several | - | - | -
Transport of L-Histidine by Y+ Transporter, periplasmatic | L-histidine [cytosol] <=> L-histidine [periplasm] | several | - | - | -
L-histidine transport via ABC system, periplasmatic | ATP [cytosol] + H2O [cytosol] + L-histidine [periplasm] => ADP [cytosol] + H+ [cytosol] + L-histidine [cytosol] + phosphate [cytosol] | several | 3.6.3.21 | - | -
L histidine transport in via proton symport, periplasmatic | H+ [periplasm] + L-histidine [periplasm] => H+ [cytosol] + L-histidine [cytosol] | several | - | - | -
Hesperetin 3,7-Diglucuronide diffusion extracellular to periplasm | Hesperetin 3,7-Diglucuronide [extracellular space] <=> Hesperetin 3,7-Diglucuronide [periplasm] | several | - | - | -
Glucuronate transport in via proton symport Hesperetin 3 7-Diglucuronide, periplasmatic | H+ [periplasm] + Hesperetin 3,7-Diglucuronide [periplasm] => H+ [cytosol] + Hesperetin 3,7-Diglucuronide [cytosol] | several | - | - | -
Hesperetin 3-O-Glucuronide 7-Sulfate diffusion extracellular to periplasm | Hesperetin 3-O-Glucuronide 7-Sulfate [extracellular space] <=> Hesperetin 3-O-Glucuronide 7-Sulfate [periplasm] | several | - | - | -
Glucuronate transport in via proton symport Hesperetin 3-O-Glucuronide 7-Sulfate, periplasmatic | H+ [periplasm] + Hesperetin 3-O-Glucuronide 7-Sulfate [periplasm] => H+ [cytosol] + Hesperetin 3-O-Glucuronide 7-Sulfate [cytosol] | several | - | - | -
Hesperetin 3-O-Glucuronide (Aglycone Of Hesperidin) diffusion extracellular to periplasm | Hesperetin 3-O-Glucuronide (Aglycone Of Hesperidin) [extracellular space] <=> Hesperetin 3-O-Glucuronide (Aglycone Of Hesperidin) [periplasm] | several | - | - | -
Glucuronate transport in via proton symport Hesperetin 3-O-Glucuronide (Aglycone Of Hesperidin), periplasmatic | H+ [periplasm] + Hesperetin 3-O-Glucuronide (Aglycone Of Hesperidin) [periplasm] => H+ [cytosol] + Hesperetin 3-O-Glucuronide (Aglycone Of Hesperidin) [cytosol] | several | - | - | -
beta-glucuronidase reaction product export Hesperetin 3-O-Glucuronide (Aglycone Of Hesperidin), periplasmatic | Hesperetin 3-O-Glucuronide (Aglycone Of Hesperidin) [cytosol] => Hesperetin 3-O-Glucuronide (Aglycone Of Hesperidin) [periplasm] | several | - | - | -
beta-glucuronidase reaction product export Hesperetin 3-O-Sulfate, periplasmatic | Hesperetin 3-O-Sulfate [cytosol] => Hesperetin 3-O-Sulfate [periplasm] | several | - | - | -
Hesperetin 3-O-Sulfate diffusion extracellular to periplasm | Hesperetin 3-O-Sulfate [extracellular space] <=> Hesperetin 3-O-Sulfate [periplasm] | several | - | - | -
Hesperetin 7-O-Glucuronide 3-Sulfate diffusion extracellular to periplasm | Hesperetin 7-O-Glucuronide 3-Sulfate [extracellular space] <=> Hesperetin 7-O-Glucuronide 3-Sulfate [periplasm] | several | - | - | -
Glucuronate transport in via proton symport Hesperetin 7-O-Glucuronide 3-Sulfate, periplasmatic | H+ [periplasm] + Hesperetin 7-O-Glucuronide 3-Sulfate [periplasm] => H+ [cytosol] + Hesperetin 7-O-Glucuronide 3-Sulfate [cytosol] | several | - | - | -
Hesperetin 7-O-Glucuronide (Aglycone Of Hesperidin) diffusion extracellular to periplasm | Hesperetin 7-O-Glucuronide (Aglycone Of Hesperidin) [extracellular space] <=> Hesperetin 7-O-Glucuronide (Aglycone Of Hesperidin) [periplasm] | several | - | - | -
Glucuronate transport in via proton symport Hesperetin 7-O-Glucuronide (Aglycone Of Hesperidin), periplasmatic | H+ [periplasm] + Hesperetin 7-O-Glucuronide (Aglycone Of Hesperidin) [periplasm] => H+ [cytosol] + Hesperetin 7-O-Glucuronide (Aglycone Of Hesperidin) [cytosol] | several | - | - | -
beta-glucuronidase reaction product export Hesperetin 7-O-Glucuronide (Aglycone Of Hesperidin), periplasmatic | Hesperetin 7-O-Glucuronide (Aglycone Of Hesperidin) [cytosol] => Hesperetin 7-O-Glucuronide (Aglycone Of Hesperidin) [periplasm] | several | - | - | -
beta-glucuronidase reaction product export Hesperetin 7-O-Sulfate, periplasmatic | Hesperetin 7-O-Sulfate [cytosol] => Hesperetin 7-O-Sulfate [periplasm] | several | - | - | -
Hesperetin 7-O-Sulfate diffusion extracellular to periplasm | Hesperetin 7-O-Sulfate [extracellular space] <=> Hesperetin 7-O-Sulfate [periplasm] | several | - | - | -
beta-glucuronidase reaction product export Hesperetin, periplasmatic | Hesperetin [cytosol] => Hesperetin [periplasm] | several | - | - | -
Hesperetin diffusion extracellular to periplasm | Hesperetin [extracellular space] <=> Hesperetin [periplasm] | several | - | - | -
Hypoxanthine diffusion extracellular to periplasm | Hypoxanthine [extracellular space] <=> Hypoxanthine [periplasm] | several | - | - | -
Hypoxanthine transport irreversible, periplasmatic | Hypoxanthine [periplasm] => Hypoxanthine [cytosol] | several | - | - | -
proton diffusion extracellular to periplasm | H+ [extracellular space] <=> H+ [periplasm] | several | - | - | -
ibuprofen acyl glucuronide diffusion extracellular to periplasm | ibuprofen acyl glucuronide [extracellular space] <=> ibuprofen acyl glucuronide [periplasm] | several | - | - | -
Glucuronate transport in via proton symport ibuprofen acyl glucuronide, periplasmatic | H+ [periplasm] + ibuprofen acyl glucuronide [periplasm] => H+ [cytosol] + ibuprofen acyl glucuronide [cytosol] | several | - | - | -
beta-glucuronidase reaction product export ibuprofen-S, periplasmatic | ibuprofen-S [cytosol] => ibuprofen-S [periplasm] | several | - | - | -
ibuprofen-S diffusion extracellular to periplasm | ibuprofen-S [extracellular space] <=> ibuprofen-S [periplasm] | several | - | - | -
L-Idonate diffusion extracellular to periplasm | L-Idonate [extracellular space] <=> L-Idonate [periplasm] | several | - | - | -
L-idonate transport via proton symport, reversible, periplasmatic | H+ [periplasm] + L-Idonate [periplasm] <=> H+ [cytosol] + L-Idonate [cytosol] | several | 3.6.3 | - | -
L-isoleucine diffusion extracellular to periplasm | L-isoleucine [extracellular space] <=> L-isoleucine [periplasm] | several | - | - | -
L-isoleucine transport via ABC system, periplasmatic | ATP [cytosol] + H2O [cytosol] + L-isoleucine [periplasm] => ADP [cytosol] + H+ [cytosol] + L-isoleucine [cytosol] + phosphate [cytosol] | several | - | - | -
L-isoleucine reversible transport via proton symport, periplasmatic | H+ [periplasm] + L-isoleucine [periplasm] <=> H+ [cytosol] + L-isoleucine [cytosol] | several | - | - | -
Indomethacin Glucuronide diffusion extracellular to periplasm | Indomethacin Glucuronide [extracellular space] <=> Indomethacin Glucuronide [periplasm] | several | - | - | -
Glucuronate transport in via proton symport Indomethacin Glucuronide, periplasmatic | H+ [periplasm] + Indomethacin Glucuronide [periplasm] => H+ [cytosol] + Indomethacin Glucuronide [cytosol] | several | - | - | -
beta-glucuronidase reaction product export Indomethacin, periplasmatic | Indomethacin [cytosol] => Indomethacin [periplasm] | several | - | - | -
Indomethacin diffusion extracellular to periplasm | Indomethacin [extracellular space] <=> Indomethacin [periplasm] | several | - | - | -
indole-3-acetate diffusion extracellular to periplasm | indole-3-acetate [extracellular space] <=> indole-3-acetate [periplasm] | several | - | - | -
Indole-3-acetate transport in via proton symport reversible, periplasmatic | H+ [periplasm] + indole-3-acetate [periplasm] <=> H+ [cytosol] + indole-3-acetate [cytosol] | several | - | - | -
Indole diffusion extracellular to periplasm | Indole [extracellular space] <=> Indole [periplasm] | several | - | - | -
Indole transport via proton symport, reversible, periplasmatic | H+ [periplasm] + Indole [periplasm] <=> H+ [cytosol] + Indole [cytosol] | several | - | - | -
Inosine diffusion extracellular to periplasm | Inosine [extracellular space] <=> Inosine [periplasm] | several | - | - | -
Inosine Transport in via Proton Symport, Reversible, periplasmatic | H+ [periplasm] + Inosine [periplasm] <=> H+ [cytosol] + Inosine [cytosol] | several | - | - | -
Indanyl Glucuronide M1 diffusion extracellular to periplasm | Indanyl Glucuronide M1 [extracellular space] <=> Indanyl Glucuronide M1 [periplasm] | several | - | - | -
Glucuronate transport in via proton symport Indanyl Glucuronide M1, periplasmatic | H+ [periplasm] + Indanyl Glucuronide M1 [periplasm] => H+ [cytosol] + Indanyl Glucuronide M1 [cytosol] | several | - | - | -
beta-glucuronidase reaction product export Indinavir, periplasmatic | Indinavir [cytosol] => Indinavir [periplasm] | several | - | - | -
Indinavir diffusion extracellular to periplasm | Indinavir [extracellular space] <=> Indinavir [periplasm] | several | - | - | -
Isethionic acid diffusion extracellular to periplasm | Isethionic acid [extracellular space] <=> Isethionic acid [periplasm] | several | - | - | -
isethionate transport via ABC system, periplasmatic | ATP [cytosol] + H2O [cytosol] + Isethionic acid [periplasm] => ADP [cytosol] + H+ [cytosol] + Isethionic acid [cytosol] + phosphate [cytosol] | several | - | - | -
Isoniazid diffusion extracellular to periplasm | Isoniazid [extracellular space] <=> Isoniazid [periplasm] | several | - | - | -
Isoniazid permease, periplasmatic | Isoniazid [periplasm] <=> Isoniazid [cytosol] | several | - | - | -
Isosorbide 5-Mononitrate 2-Beta-D-Glucuronide diffusion extracellular to periplasm | Isosorbide 5-Mononitrate 2-Beta-D-Glucuronide [extracellular space] <=> Isosorbide 5-Mononitrate 2-Beta-D-Glucuronide [periplasm] | several | - | - | -
Glucuronate transport in via proton symport Isosorbide 5-Mononitrate 2-Beta-D-Glucuronide, periplasmatic | H+ [periplasm] + Isosorbide 5-Mononitrate 2-Beta-D-Glucuronide [periplasm] => H+ [cytosol] + Isosorbide 5-Mononitrate 2-Beta-D-Glucuronide [cytosol] | several | - | - | -
beta-glucuronidase reaction product export Isosorbide 5-Mononitrate, periplasmatic | Isosorbide 5-Mononitrate [cytosol] => Isosorbide 5-Mononitrate [periplasm] | several | - | - | -
Isosorbide 5-Mononitrate  diffusion extracellular to periplasm | Isosorbide 5-Mononitrate [extracellular space] <=> Isosorbide 5-Mononitrate [periplasm] | several | - | - | -
Ketoprofen Glucuronide diffusion extracellular to periplasm | Ketoprofen Glucuronide [extracellular space] <=> Ketoprofen Glucuronide [periplasm] | several | - | - | -
Glucuronate transport in via proton symport Ketoprofen Glucuronide, periplasmatic | H+ [periplasm] + Ketoprofen Glucuronide [periplasm] => H+ [cytosol] + Ketoprofen Glucuronide [cytosol] | several | - | - | -
beta-glucuronidase reaction product export Ketoprofen (2-(3-Benzoylphenyl)Propionic Acid), periplasmatic | Ketoprofen (2-(3-Benzoylphenyl)Propionic Acid) [cytosol] => Ketoprofen (2-(3-Benzoylphenyl)Propionic Acid) [periplasm] | several | - | - | -
Ketoprofen (2-(3-Benzoylphenyl)Propionic Acid) diffusion extracellular to periplasm | Ketoprofen (2-(3-Benzoylphenyl)Propionic Acid) [extracellular space] <=> Ketoprofen (2-(3-Benzoylphenyl)Propionic Acid) [periplasm] | several | - | - | -
potassium diffusion extracellular to periplasm | potassium [extracellular space] <=> potassium [periplasm] | several | - | - | -
potassium transport via uniport reversible (facilitated diffusion), periplasmatic | potassium [periplasm] <=> potassium [cytosol] | several | - | - | -
potassium proton antiporter irreversible, periplasmatic | H+ [periplasm] + potassium [cytosol] => H+ [cytosol] + potassium [periplasm] | several | - | - | -
Lactulose diffusion extracellular to periplasm | Lactulose [extracellular space] <=> Lactulose [periplasm] | several | - | - | -
Lactulose transport via proton symport, periplasmatic | H+ [periplasm] + Lactulose [periplasm] <=> H+ [cytosol] + Lactulose [cytosol] | several | - | - | -
D-lactate diffusion extracellular to periplasm | D-lactate [extracellular space] <=> D-lactate [periplasm] | several | - | - | -
D-Lactate Transport via Proton Symport, periplasmatic | H+ [periplasm] + D-lactate [periplasm] <=> H+ [cytosol] + D-lactate [cytosol] | several | - | - | -
L-lactate diffusion extracellular to periplasm | L-lactate [extracellular space] <=> L-lactate [periplasm] | several | - | - | -
L-Lactate Reversible Transport via Proton Symport, periplasmatic | H+ [periplasm] + L-lactate [periplasm] <=> H+ [cytosol] + L-lactate [cytosol] | several | - | - | -
Lactose diffusion extracellular to periplasm | Lactose [extracellular space] <=> Lactose [periplasm] | several | - | - | -
lactose transport via ABC system (import), periplasmatic | ATP [cytosol] + H2O [cytosol] + Lactose [periplasm] => ADP [cytosol] + H+ [cytosol] + Lactose [cytosol] + phosphate [cytosol] | several | - | - | -
Lactose transport via proton symport, periplasmatic | H+ [periplasm] + Lactose [periplasm] <=> H+ [cytosol] + Lactose [cytosol] | several | - | - | -
L-cysteate(1-) diffusion extracellular to periplasm | L-cysteate(1-) [extracellular space] <=> L-cysteate(1-) [periplasm] | several | - | - | -
L-cysteate transport via ABC system, periplasmatic | L-cysteate(1-) [periplasm] + ATP [cytosol] + H2O [cytosol] => L-cysteate(1-) [cytosol] + ADP [cytosol] + H+ [cytosol] + phosphate [cytosol] | several | - | - | -
L-leucine diffusion extracellular to periplasm | L-leucine [extracellular space] <=> L-leucine [periplasm] | several | - | - | -
L-leucine transport via ABC system, periplasmatic | ATP [cytosol] + H2O [cytosol] + L-leucine [periplasm] => ADP [cytosol] + H+ [cytosol] + L-leucine [cytosol] + phosphate [cytosol] | several | - | - | -
L-leucine reversible transport via proton symport, periplasmatic | H+ [periplasm] + L-leucine [periplasm] <=> H+ [cytosol] + L-leucine [cytosol] | several | - | - | -
beta-glucuronidase reaction product export Losartan-E3174/ losartan-M6, periplasmatic | Losartan-E3174/ losartan-M6 [cytosol] => Losartan-E3174/ losartan-M6 [periplasm] | several | - | - | -
Losartan-E3174/ losartan-M6 diffusion extracellular to periplasm | Losartan-E3174/ losartan-M6 [extracellular space] <=> Losartan-E3174/ losartan-M6 [periplasm] | several | - | - | -
Losartan-N1-glucuronide diffusion extracellular to periplasm | Losartan-N1-glucuronide [extracellular space] <=> Losartan-N1-glucuronide [periplasm] | several | - | - | -
Glucuronate transport in via proton symport Losartan-N1-glucuronide, periplasmatic | H+ [periplasm] + Losartan-N1-glucuronide [periplasm] => H+ [cytosol] + Losartan-N1-glucuronide [cytosol] | several | - | - | -
Losartan-M4 (glucuronide derivative) diffusion extracellular to periplasm | Losartan-M4 (glucuronide derivative) [extracellular space] <=> Losartan-M4 (glucuronide derivative) [periplasm] | several | - | - | -
Glucuronate transport in via proton symport Losartan-M4 (glucuronide derivative), periplasmatic | H+ [periplasm] + Losartan-M4 (glucuronide derivative) [periplasm] => H+ [cytosol] + Losartan-M4 (glucuronide derivative) [cytosol] | several | - | - | -
Losartan-N2-glucuronide / Losartan-M7 diffusion extracellular to periplasm | Losartan-N2-glucuronide / Losartan-M7 [extracellular space] <=> Losartan-N2-glucuronide / Losartan-M7 [periplasm] | several | - | - | -
Glucuronate transport in via proton symport Losartan-N2-glucuronide / Losartan-M7, periplasmatic | H+ [periplasm] + Losartan-N2-glucuronide / Losartan-M7 [periplasm] => H+ [cytosol] + Losartan-N2-glucuronide / Losartan-M7 [cytosol] | several | - | - | -
beta-glucuronidase reaction product export Losartan, periplasmatic | Losartan [cytosol] => Losartan [periplasm] | several | - | - | -
Losartan diffusion extracellular to periplasm | Losartan [extracellular space] <=> Losartan [periplasm] | several | - | - | -
Glycodeoxycholic Acid diffusion extracellular to periplasm | Glycodeoxycholic Acid [extracellular space] <=> Glycodeoxycholic Acid [periplasm] | several | - | - | -
Maltohexaose diffusion extracellular to periplasm | Maltohexaose [extracellular space] <=> Maltohexaose [periplasm] | several | - | - | -
maltohexaose transport via ABC system, periplasmatic | ATP [cytosol] + H2O [cytosol] + Maltohexaose [periplasm] => ADP [cytosol] + H+ [cytosol] + Maltohexaose [cytosol] + phosphate [cytosol] | several | - | - | -
maltotriose diffusion extracellular to periplasm | maltotriose [extracellular space] <=> maltotriose [periplasm] | several | - | - | -
Maltotriose transport via ABC system, periplasmatic | ATP [cytosol] + H2O [cytosol] + maltotriose [periplasm] => ADP [cytosol] + H+ [cytosol] + maltotriose [cytosol] + phosphate [cytosol] | several | 3.6.3 | - | -
Maltose diffusion extracellular to periplasm | Maltose [extracellular space] <=> Maltose [periplasm] | several | - | - | -
maltose transport via ABC system, periplasmatic | ATP [cytosol] + H2O [cytosol] + Maltose [periplasm] => ADP [cytosol] + H+ [cytosol] + Maltose [cytosol] + phosphate [cytosol] | several | 3.6.3.19 | - | -
maltose transport via PEP:Pyr PTS, periplasmatic | Maltose [periplasm] + Phosphoenolpyruvate [cytosol] => Maltose 6-phosphate [cytosol] + Pyruvate [cytosol] | several | - | - | -
(S)-malate(2-) diffusion extracellular to periplasm | L-malate [extracellular space] <=> L-malate [periplasm] | several | - | - | -
Malate transport via proton symport (2 H), periplasmatic | 2 H+ [periplasm] + L-malate [periplasm] => 2 H+ [cytosol] + L-malate [cytosol] | several | - | - | -
L-malate reversible transport via proton symport, periplasmatic | H+ [periplasm] + L-malate [periplasm] <=> H+ [cytosol] + L-malate [cytosol] | several | - | - | -
D-Mannose 6-phosphate diffusion extracellular to periplasm | D-Mannose 6-phosphate [extracellular space] <=> D-Mannose 6-phosphate [periplasm] | several | - | - | -
Mannose-6-phosphate transport via phosphate antiport, periplasmatic | D-Mannose 6-phosphate [periplasm] + 2 phosphate [cytosol] => D-Mannose 6-phosphate [cytosol] + 2 phosphate [periplasm] | several | - | - | -
mannotriose (beta-1,4) diffusion extracellular to periplasm | mannotriose (beta-1,4) [extracellular space] <=> mannotriose (beta-1,4) [periplasm] | several | - | - | -
mannotriose transport via ABC transporter, periplasmatic | ATP [cytosol] + H2O [cytosol] + mannotriose (beta-1,4) [periplasm] => ADP [cytosol] + H+ [cytosol] + mannotriose (beta-1,4) [cytosol] + phosphate [cytosol] | several | - | - | -
D-Mannose diffusion extracellular to periplasm | D-Mannose [extracellular space] <=> D-Mannose [periplasm] | several | - | - | -
mannose transport via ABC transporter, periplasmatic | ATP [cytosol] + H2O [cytosol] + D-Mannose [periplasm] => ADP [cytosol] + H+ [cytosol] + D-Mannose [cytosol] + phosphate [cytosol] | several | - | - | -
D-mannose transport via PEP:Pyr PTS, periplasmatic | D-Mannose [periplasm] + Phosphoenolpyruvate [cytosol] => D-Mannose 6-phosphate [cytosol] + Pyruvate [cytosol] | several | - | - | -
Midazolam-Glucuronide diffusion extracellular to periplasm | Midazolam-Glucuronide [extracellular space] <=> Midazolam-Glucuronide [periplasm] | several | - | - | -
Glucuronate transport in via proton symport Midazolam-glucuronide, periplasmatic | H+ [periplasm] + Midazolam-Glucuronide [periplasm] => H+ [cytosol] + Midazolam-Glucuronide [cytosol] | several | - | - | -
Midazolam Glucuronide diffusion extracellular to periplasm | Midazolam Glucuronide [extracellular space] <=> Midazolam Glucuronide [periplasm] | several | - | - | -
Glucuronate transport in via proton symport Midazolam Glucuronide, periplasmatic | H+ [periplasm] + Midazolam Glucuronide [periplasm] => H+ [cytosol] + Midazolam Glucuronide [cytosol] | several | - | - | -
beta-glucuronidase reaction product export Midazolam, periplasmatic | Midazolam [cytosol] => Midazolam [periplasm] | several | - | - | -
Midazolam diffusion extracellular to periplasm | Midazolam [extracellular space] <=> Midazolam [periplasm] | several | - | - | -
Melibiose diffusion extracellular to periplasm | Melibiose [extracellular space] <=> Melibiose [periplasm] | several | - | - | -
Melibiose transport in via symport, reversible, periplasmatic | H+ [periplasm] + Melibiose [periplasm] <=> H+ [cytosol] + Melibiose [cytosol] | several | - | - | -
methanol diffusion extracellular to periplasm | methanol [extracellular space] <=> methanol [periplasm] | several | - | - | -
Methanol Diffusion, periplasmatic | methanol [periplasm] <=> methanol [cytosol] | several | - | - | -
L-methionyl-L-alanine diffusion extracellular to periplasm | L-methionyl-L-alanine [extracellular space] <=> L-methionyl-L-alanine [periplasm] | several | - | - | -
L-methionyl-L-alanine transport via ABC system, periplasmatic | ATP [cytosol] + H2O [cytosol] + L-methionyl-L-alanine [periplasm] => ADP [cytosol] + H+ [cytosol] + L-methionyl-L-alanine [cytosol] + phosphate [cytosol] | several | - | - | -
L-methionine-R-sulfoxide diffusion extracellular to periplasm | L-methionine-R-sulfoxide [extracellular space] <=> L-methionine-R-sulfoxide [periplasm] | several | - | - | -
L-methionine R-oxide transport via ABC system, periplasmatic | ATP [cytosol] + H2O [cytosol] + L-methionine-R-sulfoxide [periplasm] => ADP [cytosol] + H+ [cytosol] + L-methionine-R-sulfoxide [cytosol] + phosphate [cytosol] | several | - | - | -
L-Methionine Sulfoxide diffusion extracellular to periplasm | L-Methionine Sulfoxide [extracellular space] <=> L-Methionine Sulfoxide [periplasm] | several | - | - | -
L-methionine S-oxide transport via ABC system, periplasmatic | ATP [cytosol] + H2O [cytosol] + L-Methionine Sulfoxide [periplasm] => ADP [cytosol] + H+ [cytosol] + L-Methionine Sulfoxide [cytosol] + phosphate [cytosol] | several | - | - | -
D-Methionine diffusion extracellular to periplasm | D-Methionine [extracellular space] <=> D-Methionine [periplasm] | several | - | - | -
D-methionine transport via ABC system, periplasmatic | ATP [cytosol] + H2O [cytosol] + D-Methionine [periplasm] => ADP [cytosol] + H+ [cytosol] + D-Methionine [cytosol] + phosphate [cytosol] | several | - | - | -
L-methionine diffusion extracellular to periplasm | L-methionine [extracellular space] <=> L-methionine [periplasm] | several | - | - | -
magnesium diffusion extracellular to periplasm | magnesium [extracellular space] <=> magnesium [periplasm] | several | - | - | -
magnesium transport via ABC system, periplasmatic | ATP [cytosol] + H2O [cytosol] + magnesium [periplasm] => ADP [cytosol] + H+ [cytosol] + magnesium [cytosol] + phosphate [cytosol] | several | - | - | -
magnesium transport in/out via permease (no H+), periplasmatic | magnesium [cytosol] <=> magnesium [periplasm] | several | - | - | -
Misonidazole Glucuronide diffusion extracellular to periplasm | Misonidazole Glucuronide [extracellular space] <=> Misonidazole Glucuronide [periplasm] | several | - | - | -
Glucuronate transport in via proton symport Misonidazole Glucuronide, periplasmatic | H+ [periplasm] + Misonidazole Glucuronide [periplasm] => H+ [cytosol] + Misonidazole Glucuronide [cytosol] | several | - | - | -
beta-glucuronidase reaction product export Misonidazole, periplasmatic | Misonidazole [cytosol] => Misonidazole [periplasm] | several | - | - | -
Misonidazole diffusion extracellular to periplasm | Misonidazole [extracellular space] <=> Misonidazole [periplasm] | several | - | - | -
Menaquinone Secretion/ Uptake (Menaquinone 8), periplasmatic | Menaquinone 8 [cytosol] <=> Menaquinone 8 [periplasm] | several | - | - | -
Menaquinone 8 diffusion extracellular to periplasm | Menaquinone 8 [extracellular space] <=> Menaquinone 8 [periplasm] | several | - | - | -
Mn2+ diffusion extracellular to periplasm | Mn2+ [extracellular space] <=> Mn2+ [periplasm] | several | - | - | -
manganese transport via ABC system, periplasmatic | ATP [cytosol] + H2O [cytosol] + Mn2+ [periplasm] => ADP [cytosol] + H+ [cytosol] + Mn2+ [cytosol] + phosphate [cytosol] | several | - | - | -
manganese transport in via proton symport, periplasmatic | H+ [periplasm] + Mn2+ [periplasm] => H+ [cytosol] + Mn2+ [cytosol] | several | - | - | -

Subsystem: Transport, periplasmatic